One subsystem of akk_GCF_018847155.1 (Zhangjyfree/fast-mic-manuscript), a genome-scale metabolic model of an organism or community that the file does not name: 4 reactions and 2 genes.

1. 10-Formyltetrahydrofolate:L-glutamate ligase (ADP-forming), EC 6.3.2.12
   ATP + L-Glutamate + 10-Formyltetrahydrofolate => Phosphate + H+ + ADP + 10-Formyl-THF-L-glutamate  (cytosol)
   Genes: NZ_CP072024_1_811

2. 2-amino-4-hydroxy-6-hydroxymethyl-7,8-dihydropteridine:4-aminobenzoate 2-amino-4-hydroxydihydropteridine-6-methenyltransferase, EC 2.5.1.15
   ABEE + 6-hydroxymethyl dihydropterin => H2O + Dihydropteroate  (cytosol)
   Genes: NZ_CP072024_1_1559

3. 7,8-dihydropteroate:L-glutamate ligase (ADP-forming), EC 6.3.2.12
   ATP + L-Glutamate + Dihydropteroate => Phosphate + H+ + ADP + Dihydrofolate  (cytosol)
   Genes: NZ_CP072024_1_811

4. 2-amino-4-hydroxy-6-hydroxymethyl-7,8-dihydropteridine-diphosphate:4-aminobenzoate 2-amino-4-hydroxydihydropteridine-6-methenyltransferase, EC 2.5.1.15
   ABEE + 2-Amino-4-hydroxy-6-hydroxymethyl-7-8-dihydropteridinediphosphate => PPi + H+ + Dihydropteroate  (cytosol)
   Genes: NZ_CP072024_1_1559

Genes: NZ_CP072024_1_811, NZ_CP072024_1_1559

Subsystem: tetrahydrofolate biosynthesis II